One subsystem of GCA_025147485.1 (dienerlab/2026_strain_course), a genome-scale metabolic model of an organism or community that the file does not name: 23 reactions and 5 genes.

1. ATP:acetate phosphotransferase, EC 2.7.2.1
   ATP + Acetate ⇌ ADP + Acetylphosphate  (cytosol)
   Genes: CP102263_1_3050 or CP102263_1_496
   KEGG R00315; MetaNetX MNXR95269

2. acetyl-CoA:phosphate acetyltransferase, EC 2.3.1.8
   Phosphate + Acetyl-CoA ⇌ CoA + Acetylphosphate  (cytosol)
   Genes: CP102263_1_497
   KEGG R00230; MetaNetX MNXR103319

3. Ethanol:NAD+ oxidoreductase, EC 1.1.1.1
   NAD + Ethanol ⇌ H+ + NADH + Acetaldehyde  (cytosol)
   Genes: CP102263_1_448
   KEGG R00754; MetaNetX MNXR95725

4. acetaldehyde:NAD+ oxidoreductase (CoA-acetylating), EC 1.2.1.10
   NAD + CoA + Acetaldehyde ⇌ H+ + NADH + Acetyl-CoA  (cytosol)
   KEGG R00228; MetaNetX MNXR95210

5. Glycerol:NAD+ oxidoreductase, EC 1.1.1.21
   NAD + Glycerol ⇌ H+ + NADH + D-Glyceraldehyde  (cytosol)
   Genes: CP102263_1_427 or CP102263_1_448
   KEGG R01036; MetaNetX MNXR95709

6. butanal:NAD+ oxidoreductase (CoA-acylating), EC 1.2.1.10
   NAD + CoA + Butanal ⇌ H+ + NADH + Butyryl-CoA  (cytosol)
   KEGG R01172; MetaNetX MNXR96320

7. ATP:propanoate phosphotransferase, EC 2.7.2.15, 2.7.2.1
   ATP + Propionate ⇌ ADP + Propionyl phosphate  (cytosol)
   Genes: CP102263_1_3050 or CP102263_1_496
   KEGG R01353; MetaNetX MNXR106946

8. Retinol:NAD+ oxidoreductase, EC 1.1.1.1
   NAD + Retinol ⇌ H+ + NADH + Retinal  (cytosol)
   Genes: CP102263_1_448
   KEGG R02124; MetaNetX MNXR103439

9. (R)-Mevalonate:NAD+ oxidoreductase, EC 1.1.1.1
   NADH + Mevaldate → NAD + Mevalonic acid  (cytosol)
   Genes: CP102263_1_448
   KEGG R02246; MetaNetX MNXR107403

10. Propane-1,3-diol:NAD+ 1-oxidoreductase, EC 1.1.1.1
   H+ + NADH + Propanal ⇌ NAD + Optal  (cytosol)
   Genes: CP102263_1_448
   KEGG R02377; MetaNetX MNXR95727

11. Phenylethylalcohol:NAD+ oxidoreductase, EC 1.1.1.1
   NAD + 2-phenylethanol ⇌ H+ + NADH + alpha-Tolualdehyde  (cytosol)
   Genes: CP102263_1_448
   KEGG R02611; MetaNetX MNXR95722

12. 4-Hydroxyphenylethanol:NAD+ oxidoreductase, EC 1.1.1.1
   NAD + Tyrosol ⇌ H+ + NADH + 4-Hydroxyphenylacetaldehyde  (cytosol)
   Genes: CP102263_1_448
   KEGG R04304; MetaNetX MNXR108795

13. rxn03282, EC 1.1.1.1
   NAD + 5beta-Cholestane-3alpha,7alpha,26-triol ⇌ H+ + NADH + 3alpha,7alpha-Dihydroxy-5beta-cholestan-26-al  (cytosol)
   Genes: CP102263_1_448
   KEGG R04805; MetaNetX MNXR109129

14. 3,4-Dihydroxyphenylethyleneglycol:NAD+ oxidoreductase, EC 1.1.1.1
   NAD + 3,4-Dihydroxyphenylethyleneglycol ⇌ H+ + NADH + 3,4-Dihydroxymandelaldehyde  (cytosol)
   Genes: CP102263_1_448
   KEGG R04880; MetaNetX MNXR94833

15. 3-Methylbutanol:NAD(P) oxidoreductase, EC 1.1.1.1
   NAD + Isoamyl alcohol ⇌ H+ + NADH + 3-Methylbutanal  (cytosol)
   Genes: CP102263_1_448
   MetaNetX MNXR95720

16. 1-hydroxymethylnaphthalene:NAD+ oxidoreductase, EC 1.1.1.1
   NAD + 1-Naphthalenemethanol ⇌ H+ + NADH + 1-Naphthaldehyde  (cytosol)
   Genes: CP102263_1_448
   KEGG R06917; MetaNetX MNXR110642

17. (2-naphthyl)methanol:NAD+ oxidoreductase, EC 1.1.1.1
   NAD + (2-Naphthyl)methanol ⇌ H+ + NADH + 2-Naphthaldehyde  (cytosol)
   Genes: CP102263_1_448
   KEGG R06927; MetaNetX MNXR110652

18. Trichloroethanol:NAD+ oxidoreductase, EC 1.1.1.1
   H+ + NADH + Chloral hydrate → H2O + NAD + Trichloroethanol  (cytosol)
   Genes: CP102263_1_448
   KEGG R07105; MetaNetX MNXR110813

19. alcophosphamide:NAD+ oxidoreductase, EC 1.1.1.1
   H+ + NADH + Aldophosphamide ⇌ NAD + Alcophosphamide  (cytosol)
   Genes: CP102263_1_448
   KEGG R08281; MetaNetX MNXR111836

20. 2-phenyl-1,3-propanediol monocarbamate:NAD+ oxidoreductase, EC 1.1.1.1
   NAD + 2-Phenyl-1,3-propanediol monocarbamate ⇌ H+ + NADH + 3-Carbamoyl-2-phenylpropionaldehyde  (cytosol)
   Genes: CP102263_1_448
   KEGG R08306; MetaNetX MNXR111858

21. 4-hydroxy-5-phenyltetrahydro-1,3-oxazin-2-one:NAD+ oxidoreductase, EC 1.1.1.1
   NAD + 4-Hydroxy-5-phenyltetrahydro-1,3-oxazin-2-one ⇌ H+ + NADH + 5-Phenyl-1,3-oxazinane-2,4-dione  (cytosol)
   Genes: CP102263_1_448
   KEGG R08310; MetaNetX MNXR111862

22. trans-3-Chloro-2-propene-1-ol:NAD+ oxidoreductase, EC 1.1.1.1
   NAD + trans-3-Chloro-2-propene-1-ol ⇌ H+ + NADH + 3-Chloroallyl aldehyde  (cytosol)
   Genes: CP102263_1_448
   KEGG R05233; MetaNetX MNXR109409

23. cis-3-Chloro-2-propene-1-ol:NAD+ oxidoreductase, EC 1.1.1.1
   NAD + cis-3-Chloro-2-propene-1-ol ⇌ H+ + NADH + cis-3-Chloroallyl aldehyde  (cytosol)
   Genes: CP102263_1_448
   KEGG R05234; MetaNetX MNXR109410

Genes: CP102263_1_497, CP102263_1_3050, CP102263_1_496, CP102263_1_448, CP102263_1_427

Subsystem: acetylene degradation